Pathway: Sulfur cycle - Enterococcus sp. CR-Ec1
KEGG pathway eni01320
Organism: Enterococcus sp. CR-Ec1 (Prokaryotes > Bacteria > Bacilli > Enterococcus)
Genes are placed on KEGG's reference pathway by orthology. The organism may not use every step.
Only part of this genome's gene assignments is listed here.
Class: Pathway map

Sulfur is one of the six most common chemical elements CHNOPS that constitute living organisms. This map shows a biogeochemical cycle of sulfur compounds and how different microorganisms are responsible for chemical transformations under different environments including atmospheric, hydrospheric and lithospheric environments. Details of chemical reactions and responsible enzymes are shown in map00920 for Sulfur metabolism. Here chemical transformations are represented by KEGG modules, including sulfur reduction from elemental sulfur to hydrogen sulfide by sulfur-reducing bacteria and archaea, sulfide oxidation from hydrogen sulfide to elemental sulfur by sulfur-oxidizing phototrophs, sulfur oxidataion from thiosulfate to sulfate by sulfur-oxidizing chemotrophs, dissimilatory sulfate reduction by sulfate-reducing bacteria and archaea, and assimilatory sulfate reduction by both prokaryotes and eukaryotes excluding animals.

Reactions:
* Hydrogen sulfide => L-Cysteine. O-Acetyl-L-serine + Hydrogen sulfide <=> L-Cysteine + Acetate (R00897, EC 2.5.1.47). Catalysed by cysteine synthase: cysK (CXM95_08680).

Modules complete in this genome:
* Cysteine biosynthesis, serine => cysteine (M00021)
